Path2Models BMID000000141360: Phenylalanine, tyrosine and tryptophan biosynthesis
Organism: Flavobacterium columnare (strain ATCC 49512 / CIP 103533 / TG 44/87)
28 reactions and 34 genes.
The model assigns no subsystems; reactions are grouped by the KEGG pathway of their KEGG reaction, so a group may be only a fragment of its pathway. Arrows are two-way because the pipeline did not curate directions.

1. L-serine hydro-lyase [adding 1-C-(indol-3-yl)glycerol 3-phosphate; L-tryptophan and glyceraldehyde-3-phosphate-forming], EC 4.2.1.20
   H2O + D-glyceraldehyde 3-phosphate + L-tryptophan zwitterion <-> L-serine + (1S,2R)-1-C-(indol-3-yl)glycerol 3-phosphate(2-)  (intracellular)
   Genes: FCOL_01020 or FCOL_01025 or MetaCyc_GHZN_209_MONOMER

2. (1S,2R)-1-C-(indol-3-yl)glycerol 3-phosphate D-glyceraldehyde-3-phosphate-lyase, EC 4.1.2.8, 4.2.1.20
   indole + D-glyceraldehyde 3-phosphate <-> (1S,2R)-1-C-(indol-3-yl)glycerol 3-phosphate(2-)  (intracellular)
   Genes: FCOL_01020 or MetaCyc_GHZN_208_MONOMER or MetaCyc_GHZN_209_MONOMER

3. 1-(2-Carboxyphenylamino)-1-deoxy-D-ribulose-5-phosphate carboxy-lyase(cyclizing), EC 4.1.1.48
   H(+) + 1-(2-carboxylatophenylamino)-1-deoxy-D-ribulose 5-phosphate(3-) <-> CO(2) + H2O + (1S,2R)-1-C-(indol-3-yl)glycerol 3-phosphate(2-)  (intracellular)
   Genes: FCOL_01035 or MetaCyc_GHZN_211_MONOMER

4. prephenate hydro-lyase (decarboxylating; phenylpyruvate-forming), EC 1.3.1.12, 4.2.1.51, 4.2.1.91
   H(+) + prephenate <-> CO(2) + H2O + keto-phenylpyruvate  (intracellular)
   Genes: FCOL_03390 or MetaCyc_GHZN_690_MONOMER

5. L-arogenate hydro-lyase (decarboxylating; L-phenylalanine-forming), EC 4.2.1.51, 4.2.1.91
   H(+) + L-arogenate(1-) <-> CO(2) + H2O + L-phenylalanine  (intracellular)
   Genes: FCOL_03390

6. L-Phenylalanine:2-oxoglutarate aminotransferase, EC 2.6.1.1, 2.6.1.24, 2.6.1.42, 2.6.1.5, 2.6.1.57, 2.6.1.58, 2.6.1.60, 2.6.1.7, 2.6.1.9
   2-oxoglutarate + L-phenylalanine <-> keto-phenylpyruvate + L-glutamate  (intracellular)
   Genes: FCOL_01510 or FCOL_03085 or MetaCyc_GHZN_309_MONOMER

7. L-tyrosine:2-oxoglutarate aminotransferase, EC 2.6.1.1, 2.6.1.5, 2.6.1.57, 2.6.1.9
   2-oxoglutarate + L-tyrosine zwitterion <-> 3-(4-hydroxyphenyl)pyruvate + L-glutamate  (intracellular)
   Genes: FCOL_01510 or FCOL_03085

8. L-Tyrosine:oxygen oxidoreductase (deaminating), EC 1.4.3.2
   H(+) + H2O + dioxygen + L-tyrosine zwitterion <-> H(+) + NH4(+) + 3-(4-hydroxyphenyl)pyruvate + hydrogen peroxide  (intracellular)
   Genes: FCOL_01510 or FCOL_03085

9. L-tyrosine:pyruvate aminotransferase, EC 2.6.1.58
   pyruvate + L-tyrosine zwitterion <-> 3-(4-hydroxyphenyl)pyruvate + L-alanine zwitterion  (intracellular)
   Genes: FCOL_01510 or FCOL_03085

10. L-phenylalanine:pyruvate aminotransferase, EC 2.6.1.58
   pyruvate + L-phenylalanine <-> keto-phenylpyruvate + L-alanine zwitterion  (intracellular)
   Genes: FCOL_01510 or FCOL_03085

11. L-phenylalanine:NAD+ oxidoreductase (deaminating), EC 1.4.1.20, 1.4.1.9
   H2O + NAD(+) + L-phenylalanine <-> H(+) + NADH(2-) + NH4(+) + keto-phenylpyruvate  (intracellular)
   Genes: FCOL_01510 or FCOL_03085

12. shikimate:NAD+ 3-oxidoreductase, EC 1.1.1.-, 1.1.1.25, 1.1.1.282
   H(+) + NADH(2-) + 3-Dehydroshikimate <-> shikimate + NAD(+)  (intracellular)
   Genes: FCOL_01000

13. ATP:shikimate 3-phosphotransferase, EC 2.7.1.71
   H(+) + 3-phosphoshikimate + ADP <-> ATP + shikimate  (intracellular)
   Genes: FCOL_07885 or MetaCyc_GHZN_1602_MONOMER

14. Shikimate:NADP+ 3-oxidoreductase, EC 1.1.1.25, 1.1.1.282
   H(+) + NADPH + 3-Dehydroshikimate <-> NADP(+) + shikimate  (intracellular)
   Genes: FCOL_01000 or MetaCyc_GHZN_204_MONOMER

15. Shikimate:pyrroloquinoline-quinone 3-oxidoreductase, EC 1.1.5.8, 1.1.99.25
   3-Dehydroshikimate + pyrroloquinoline quinol(3-) <-> pyrroloquinoline quinone + shikimate  (intracellular)
   Genes: FCOL_01000

16. chorismate pyruvate-lyase (amino-accepting; anthranilate-forming), EC 4.1.3.27
   H(+) + anthranilate + H2O + pyruvate <-> NH4(+) + chorismate(2-)  (intracellular)
   Genes: FCOL_01045 or FCOL_01050

17. 5-O-(1-Carboxyvinyl)-3-phosphoshikimate phosphate-lyase (chorismate-forming), EC 4.2.3.5
   chorismate(2-) + phosphate <-> 5-O-(1-carboxylatovinyl)-3-phosphonatoshikimate  (intracellular)
   Genes: FCOL_05715 or MetaCyc_GHZN_1155_MONOMER

18. Phosphoenolpyruvate:3-phosphoshikimate 5-O-(1-carboxyvinyl)-transferase, EC 2.5.1.19
   3-phosphoshikimate + phosphoenolpyruvate <-> 5-O-(1-carboxylatovinyl)-3-phosphonatoshikimate + phosphate  (intracellular)
   Genes: FCOL_03415 or MetaCyc_GHZN_695_MONOMER

19. Chorismate pyruvate-lyase (amino-accepting), EC 4.1.3.27
   H(+) + anthranilate + pyruvate + L-glutamate <-> chorismate(2-) + L-glutamine zwitterion  (intracellular)
   Genes: FCOL_01045 or FCOL_01050 or MetaCyc_GHZN_214_MONOMER

20. Chorismate pyruvatemutase, EC 5.4.99.5
   chorismate(2-) <-> prephenate  (intracellular)
   Genes: FCOL_03395

21. L-Phenylalanine:oxygen oxidoreductase (deaminating), EC 1.4.3.2
   H2O + dioxygen + L-phenylalanine <-> NH4(+) + keto-phenylpyruvate + hydrogen peroxide  (intracellular)
   Genes: FCOL_01510 or FCOL_03085

22. L-Phenylalanine,tetrahydrobiopterin:oxygen oxidoreductase (4-hydroxylating), EC 1.14.16.1
   5,6,7,8-tetrahydrobiopterin + dioxygen + L-phenylalanine <-> H2O + D-erythro-7,8-dihydrobiopterin + L-tyrosine zwitterion  (intracellular)
   Genes: FCOL_10665

23. L-serine hydro-lyase (adding indole; L-tryptophan-forming), EC 4.2.1.122, 4.2.1.20
   H2O + L-tryptophan zwitterion <-> indole + L-serine  (intracellular)
   Genes: FCOL_01025 or FCOL_01020 or MetaCyc_GHZN_209_MONOMER

24. N-(5-Phospho-D-ribosyl)anthranilate:pyrophosphate phosphoribosyl-transferase, EC 2.4.2.18
   anthranilate + 5-phosphoribosyl diphosphate <-> diphosphate(3-) + N-(5-phosphonato-beta-D-ribosyl)anthranilate  (intracellular)
   Genes: FCOL_01040 or MetaCyc_GHZN_212_MONOMER or MetaCyc_GHZN_213_MONOMER

25. N-(5-Phospho-beta-D-ribosyl)anthranilate ketol-isomerase, EC 5.3.1.24
   N-(5-phosphonato-beta-D-ribosyl)anthranilate <-> 1-(2-carboxylatophenylamino)-1-deoxy-D-ribulose 5-phosphate(3-)  (intracellular)
   Genes: FCOL_01030 or MetaCyc_GHZN_210_MONOMER

26. 3-Dehydroquinate hydro-lyase, EC 4.2.1.10
   H2O + 3-Dehydroshikimate <-> (-)-3-dehydroquinate  (intracellular)
   Genes: FCOL_04815 or MetaCyc_GHZN_977_MONOMER

27. 2-Dehydro-3-deoxy-D-arabino-heptonate 7-phosphate phosphate-lyase (cyclyzing), EC 4.2.3.4, 4.6.1.3
   (-)-3-dehydroquinate + phosphate <-> 7-phospho-2-dehydro-3-deoxy-D-arabino-heptonate  (intracellular)
   Genes: FCOL_00360 or MetaCyc_GHZN_70_MONOMER

28. Phosphoenolpyruvate:D-erythrose-4-phosphate C-(1-carboxyvinyl)transferase (phosphate hydrolysing, 2-carboxy-2-oxoethyl-forming), EC 2.5.1.54, 4.1.2.15
   H2O + D-erythrose 4-phosphate(2-) + phosphoenolpyruvate <-> 7-phospho-2-dehydro-3-deoxy-D-arabino-heptonate + phosphate  (intracellular)
   Genes: MetaCyc_GHZN_691_MONOMER

Genes: FCOL_01020, FCOL_01025, MetaCyc_GHZN_209_MONOMER, FCOL_01510, FCOL_03085, MetaCyc_GHZN_309_MONOMER, FCOL_10665, FCOL_05715, MetaCyc_GHZN_1155_MONOMER, MetaCyc_GHZN_208_MONOMER, FCOL_01035, MetaCyc_GHZN_211_MONOMER, FCOL_01030, MetaCyc_GHZN_210_MONOMER, FCOL_01040, MetaCyc_GHZN_212_MONOMER, MetaCyc_GHZN_213_MONOMER, FCOL_01045, FCOL_01050, MetaCyc_GHZN_214_MONOMER, FCOL_03395, FCOL_03390, MetaCyc_GHZN_690_MONOMER, FCOL_03415, MetaCyc_GHZN_695_MONOMER, FCOL_07885, MetaCyc_GHZN_1602_MONOMER, FCOL_01000, MetaCyc_GHZN_204_MONOMER, FCOL_04815, MetaCyc_GHZN_977_MONOMER, FCOL_00360, MetaCyc_GHZN_70_MONOMER, MetaCyc_GHZN_691_MONOMER